2-Oxocarboxylic acid metabolism - Fibrella aestuarina
KEGG pathway fae01210
Organism: Fibrella aestuarina (Prokaryotes > Bacteria > Bacteroidota > Fibrella)
Projected from a reference pathway through KEGG orthologs, so not all of it need apply to this organism.
Class: Pathway map

2-Oxocarboxylic acids, also called 2-oxo acids and alpha-keto acids, are the most elementary set of metabolites that includes pyruvate (2-oxopropanoate), 2-oxobutanoate, oxaloacetate (2-oxosuccinate) and 2-oxoglutarate. This diagram illustrates the architecture of chain extension and modification reaction modules for 2-oxocarboxylic acids. The chain extension module RM001 is a tricarboxylic pathway where acetyl-CoA derived carbon is used to extend the chain length by one. The chain modification modules RM002 (including RM032) and RM033, together with a reductive amination step (RC00006 or RC00036), generate basic and branched-chain amino acids, respectively. The modification module RM030 is used in the biosynthesis of glucosinolates, a class of plant secondary metabolites, for conversion to oxime followed by addition of thio-glucose moiety. Furthermore, the chain extension from 2-oxoadipate to 2-oxosuberate is followed by coenzyme B biosynthesis in methonogenic archaea.

Valine/isoleucine biosynthesis, pyruvate => valine / 2-oxobutanoate => isoleucine (module M00019, complete in this genome):
1) Pyruvate => (S)-2-Acetolactate. (S)-2-Acetolactate + CO2 <=> 2 Pyruvate (R00226, EC 2.2.1.6). Catalysed by acetolactate synthase I/II/III large subunit: FAES_4926; acetolactate synthase I/III small subunit: FAES_4925.
2) (S)-2-Acetolactate <=> 3-Hydroxy-3-methyl-2-oxobutanoic acid (R05071, EC 1.1.1.86). Catalysed by ketol-acid reductoisomerase: FAES_4924.
3) 3-Hydroxy-3-methyl-2-oxobutanoic acid => (R)-2,3-Dihydroxy-3-methylbutanoate. (R)-2,3-Dihydroxy-3-methylbutanoate + NADP+ <=> 3-Hydroxy-3-methyl-2-oxobutanoic acid + NADPH + H+ (R04440, EC 1.1.1.86). Catalysed by ketol-acid reductoisomerase: FAES_4924.
  Alternative to steps 2-3: (S)-2-Acetolactate => (R)-2,3-Dihydroxy-3-methylbutanoate. (R)-2,3-Dihydroxy-3-methylbutanoate + NADP+ <=> (S)-2-Acetolactate + NADPH + H+ (R04439, EC 1.1.1.86). Catalysed by ketol-acid reductoisomerase: FAES_4924.
4) (R)-2,3-Dihydroxy-3-methylbutanoate => 3-Methyl-2-oxobutanoic acid. (R)-2,3-Dihydroxy-3-methylbutanoate <=> 3-Methyl-2-oxobutanoic acid + H2O (R04441, EC 4.2.1.9). Catalysed by dihydroxy-acid dehydratase: FAES_4928.
5) 3-Methyl-2-oxobutanoic acid <=> L-Valine. L-Valine + 2-Oxoglutarate <=> 3-Methyl-2-oxobutanoic acid + L-Glutamate (R01214, EC 2.6.1.42). Catalysed by branched-chain amino acid aminotransferase: FAES_1627, FAES_5085.
6) New starting compound: 2-Oxobutanoate => (S)-2-Aceto-2-hydroxybutanoate. Pyruvate + 2-Oxobutanoate <=> (S)-2-Aceto-2-hydroxybutanoate + CO2 (R08648, EC 2.2.1.6). Catalysed by acetolactate synthase I/II/III large subunit: FAES_4926; acetolactate synthase I/III small subunit: FAES_4925.
7) (S)-2-Aceto-2-hydroxybutanoate <=> (R)-3-Hydroxy-3-methyl-2-oxopentanoate (R05069, EC 1.1.1.86). Catalysed by ketol-acid reductoisomerase: FAES_4924.
8) (R)-3-Hydroxy-3-methyl-2-oxopentanoate => (R)-2,3-Dihydroxy-3-methylpentanoate. (R)-2,3-Dihydroxy-3-methylpentanoate + NADP+ <=> (R)-3-Hydroxy-3-methyl-2-oxopentanoate + NADPH + H+ (R05068, EC 1.1.1.86). Catalysed by ketol-acid reductoisomerase: FAES_4924.
9) (R)-2,3-Dihydroxy-3-methylpentanoate => (S)-3-Methyl-2-oxopentanoic acid. (R)-2,3-Dihydroxy-3-methylpentanoate <=> (S)-3-Methyl-2-oxopentanoic acid + H2O (R05070, EC 4.2.1.9). Catalysed by dihydroxy-acid dehydratase: FAES_4928.
10) (S)-3-Methyl-2-oxopentanoic acid <=> L-Isoleucine. L-Isoleucine + 2-Oxoglutarate <=> (S)-3-Methyl-2-oxopentanoic acid + L-Glutamate (R02199, EC 2.6.1.42). Catalysed by branched-chain amino acid aminotransferase: FAES_1627, FAES_5085.

Citrate cycle, first carbon oxidation, oxaloacetate => 2-oxoglutarate (module M00010, complete in this genome):
1) Oxaloacetate + Acetyl-CoA => Citrate. Citrate + CoA <=> Acetyl-CoA + H2O + Oxaloacetate (R00351, EC 2.3.3.1). Catalysed by citrate synthase: FAES_0822.
2) Citrate => Isocitrate. Citrate <=> cis-Aconitate + H2O (R01325, EC 4.2.1.3). Catalysed by aconitate hydratase A / 2-methylisocitrate dehydratase: FAES_2686. Then: Isocitrate <=> cis-Aconitate + H2O (R01900, EC 4.2.1.3). Catalysed by aconitate hydratase A / 2-methylisocitrate dehydratase: FAES_2686. Alternatively: Citrate <=> Isocitrate (R01324, EC 4.2.1.3). Catalysed by aconitate hydratase A / 2-methylisocitrate dehydratase: FAES_2686.
3) Isocitrate => 2-Oxoglutarate. Isocitrate + NADP+ <=> Oxalosuccinate + NADPH + H+ (R01899, EC 1.1.1.42). Catalysed by isocitrate dehydrogenase: FAES_1546, FAES_1787. Then: Oxalosuccinate <=> 2-Oxoglutarate + CO2 (R00268, EC 1.1.1.42). Catalysed by isocitrate dehydrogenase: FAES_1546, FAES_1787. Alternatively: Isocitrate + NADP+ <=> 2-Oxoglutarate + CO2 + NADPH + H+ (R00267, EC 1.1.1.42). Catalysed by isocitrate dehydrogenase: FAES_1546, FAES_1787.

Ornithine biosynthesis, glutamate => ornithine (module M00028, complete in this genome):
1) L-Glutamate => N-Acetyl-L-glutamate. Acetyl-CoA + L-Glutamate <=> CoA + N-Acetyl-L-glutamate (R00259, EC 2.3.1.1). Catalysed by amino-acid N-acetyltransferase: FAES_5191.
2) N-Acetyl-L-glutamate => N-Acetyl-L-glutamate 5-phosphate. ATP + N-Acetyl-L-glutamate <=> ADP + N-Acetyl-L-glutamate 5-phosphate (R02649, EC 2.7.2.8). Catalysed by acetylglutamate kinase: FAES_2045.
3) N-Acetyl-L-glutamate 5-phosphate => N-Acetyl-L-glutamate 5-semialdehyde. N-Acetyl-L-glutamate 5-semialdehyde + Orthophosphate + NADP+ <=> N-Acetyl-L-glutamate 5-phosphate + NADPH + H+ (R03443, EC 1.2.1.38). Catalysed by N-acetyl-gamma-glutamyl-phosphate reductase: FAES_4398.
4) N-Acetyl-L-glutamate 5-semialdehyde => N-Acetylornithine. N-Acetylornithine + 2-Oxoglutarate <=> N-Acetyl-L-glutamate 5-semialdehyde + L-Glutamate (R02283, EC 2.6.1.11). Catalysed by acetylornithine/N-succinyldiaminopimelate aminotransferase: FAES_2043.
5) N-Acetylornithine => L-Ornithine. N-Acetylornithine + H2O <=> Acetate + L-Ornithine (R00669, EC 3.5.1.16). Catalysed by acetylornithine deacetylase: FAES_1963.

Isoleucine biosynthesis, pyruvate => 2-oxobutanoate (module M00535, complete in this genome):
1) Pyruvate => (R)-2-Methylmalate. Acetyl-CoA + Pyruvate + H2O <=> (R)-2-Methylmalate + CoA (R07399, EC 2.3.3.21). Catalysed by (R)-citramalate synthase: FAES_4907.
2) (R)-2-Methylmalate => 2-Methylmaleate. (R)-2-Methylmalate <=> 2-Methylmaleate + H2O (R03896, EC 4.2.1.35). Catalysed by 3-isopropylmalate/(R)-2-methylmalate dehydratase large subunit: FAES_4909; 3-isopropylmalate/(R)-2-methylmalate dehydratase small subunit: FAES_4908.
3) 2-Methylmaleate => D-erythro-3-Methylmalate. 2-Methylmaleate + H2O <=> D-erythro-3-Methylmalate (R03898, EC 4.2.1.35). Catalysed by 3-isopropylmalate/(R)-2-methylmalate dehydratase large subunit: FAES_4909; 3-isopropylmalate/(R)-2-methylmalate dehydratase small subunit: FAES_4908.
4) D-erythro-3-Methylmalate => 2-Oxobutanoate. 2-Oxobutanoate + CO2 + NADH + H+ <=> D-erythro-3-Methylmalate + NAD+ (R00994, EC 1.1.1.85). Catalysed by 3-isopropylmalate dehydrogenase: FAES_4906.

Leucine biosynthesis, 2-oxoisovalerate => 2-oxoisocaproate (module M00432, complete in this genome):
1) 3-Methyl-2-oxobutanoic acid + Acetyl-CoA => alpha-Isopropylmalate. alpha-Isopropylmalate + CoA <=> Acetyl-CoA + 3-Methyl-2-oxobutanoic acid + H2O (R01213, EC 2.3.3.13). Catalysed by 2-isopropylmalate synthase: FAES_4905.
2) alpha-Isopropylmalate => (2R,3S)-3-Isopropylmalate. alpha-Isopropylmalate <=> 2-Isopropylmaleate + H2O (R03968, EC 4.2.1.33). Catalysed by 3-isopropylmalate/(R)-2-methylmalate dehydratase large subunit: FAES_4909; 3-isopropylmalate/(R)-2-methylmalate dehydratase small subunit: FAES_4908. Then: (2R,3S)-3-Isopropylmalate <=> 2-Isopropylmaleate + H2O (R04001, EC 4.2.1.33). Catalysed by 3-isopropylmalate/(R)-2-methylmalate dehydratase large subunit: FAES_4909; 3-isopropylmalate/(R)-2-methylmalate dehydratase small subunit: FAES_4908.
3) (2R,3S)-3-Isopropylmalate => 4-Methyl-2-oxopentanoate. (2R,3S)-3-Isopropylmalate + NAD+ <=> (2S)-2-Isopropyl-3-oxosuccinate + NADH + H+ (R04426, EC 1.1.1.85). Catalysed by 3-isopropylmalate dehydrogenase: FAES_4906. Then: 4-Methyl-2-oxopentanoate + CO2 <=> (2S)-2-Isopropyl-3-oxosuccinate (R01652). Non-enzymatic.

Further reactions:
  L-Aspartate => 4-Phospho-L-aspartate. ATP + L-Aspartate <=> ADP + 4-Phospho-L-aspartate (R00480, EC 2.7.2.4). Catalysed by aspartate kinase: FAES_1179, FAES_5227.
  4-Phospho-L-aspartate => L-Aspartate 4-semialdehyde. L-Aspartate 4-semialdehyde + Orthophosphate + NADP+ <=> 4-Phospho-L-aspartate + NADPH + H+ (R02291, EC 1.2.1.11). Catalysed by aspartate-semialdehyde dehydrogenase: FAES_0567.
  2-Oxoglutarate <=> L-Glutamate. L-Alanine + 2-Oxoglutarate <=> Pyruvate + L-Glutamate (R00258, EC 2.6.1.2). Catalysed by alanine-synthesizing transaminase: FAES_4365.
  Links 2-Oxoglutarate + L-Phenylalanine and L-Glutamate + Phenylpyruvate. L-Phenylalanine + 2-Oxoglutarate <=> Phenylpyruvate + L-Glutamate (R00694, EC 2.6.1.1). Catalysed by aspartate aminotransferase: FAES_0724.
  Links 2-Oxoglutarate + L-Tyrosine and L-Glutamate + 3-(4-Hydroxyphenyl)pyruvate. L-Tyrosine + 2-Oxoglutarate <=> 3-(4-Hydroxyphenyl)pyruvate + L-Glutamate (R00734, EC 2.6.1.1). Catalysed by aspartate aminotransferase: FAES_0724.
  2-Oxoglutarate => Succinyl-CoA. 2-Oxoglutarate + CoA + NAD+ <=> Succinyl-CoA + CO2 + NADH + H+ (R08549, EC 1.2.1.105). Catalysed by 2-oxoglutarate dehydrogenase E1 component: FAES_1866; dihydrolipoyl dehydrogenase: FAES_1037, FAES_1864; 2-oxoglutarate dehydrogenase E2 component (dihydrolipoamide succinyltransferase): FAES_1865, FAES_2024.
  2-Oxoadipate => Glutaryl-CoA. 2-Oxoadipate + CoA + NAD+ <=> Glutaryl-CoA + CO2 + NADH + H+ (R01933, EC 1.2.1.-). Catalysed by dihydrolipoyl dehydrogenase: FAES_1037, FAES_1864; 2-oxoglutarate dehydrogenase E2 component (dihydrolipoamide succinyltransferase): FAES_1865, FAES_2024.
  Pyruvate => Acetyl-CoA. Pyruvate + CoA + NAD+ <=> Acetyl-CoA + CO2 + NADH + H+ (R00209, EC 1.2.1.104). Catalysed by pyruvate dehydrogenase E1 component subunit alpha: FAES_1145; pyruvate dehydrogenase E1 component subunit beta: FAES_4625; dihydrolipoyl dehydrogenase: FAES_1037, FAES_1864; pyruvate dehydrogenase E2 component (dihydrolipoyllysine-residue acetyltransferase): FAES_2088.
  3-Methyl-2-oxobutanoic acid => 2-Methylpropanoyl-CoA. 3-Methyl-2-oxobutanoic acid + CoA + NAD+ <=> 2-Methylpropanoyl-CoA + CO2 + NADH + H+ (R01210, EC 1.2.1.25). Catalysed by dihydrolipoyl dehydrogenase: FAES_1037, FAES_1864.
  2-Oxobutanoate <=> (S)-2-Aminobutanoate. (S)-2-Aminobutanoate + 2-Oxoglutarate <=> 2-Oxobutanoate + L-Glutamate (R10991, EC 2.6.1.42). Catalysed by branched-chain amino acid aminotransferase: FAES_1627, FAES_5085.
  (S)-3-Methyl-2-oxopentanoic acid => (S)-2-Methylbutanoyl-CoA. (S)-3-Methyl-2-oxopentanoic acid + CoA + NAD+ <=> (S)-2-Methylbutanoyl-CoA + CO2 + NADH + H+ (R03171, EC 1.2.1.25). Catalysed by dihydrolipoyl dehydrogenase: FAES_1037, FAES_1864.
  Oxaloacetate <=> L-Aspartate. L-Aspartate + 2-Oxoglutarate <=> Oxaloacetate + L-Glutamate (R00355, EC 2.6.1.1). Catalysed by aspartate aminotransferase: FAES_0724.
  alpha-Isopropylmalate => (2R,3S)-3-Isopropylmalate. (2R,3S)-3-Isopropylmalate <=> alpha-Isopropylmalate (R10170, EC 4.2.1.33). Catalysed by 3-isopropylmalate/(R)-2-methylmalate dehydratase large subunit: FAES_4909; 3-isopropylmalate/(R)-2-methylmalate dehydratase small subunit: FAES_4908.
  (2R,3S)-3-Isopropylmalate => 4-Methyl-2-oxopentanoate. (2R,3S)-3-Isopropylmalate + NAD+ <=> 4-Methyl-2-oxopentanoate + CO2 + NADH + H+ (R10052, EC 1.1.1.85). Catalysed by 3-isopropylmalate dehydrogenase: FAES_4906.
  4-Methyl-2-oxopentanoate <=> L-Leucine. L-Leucine + 2-Oxoglutarate <=> 4-Methyl-2-oxopentanoate + L-Glutamate (R01090, EC 2.6.1.42). Catalysed by branched-chain amino acid aminotransferase: FAES_1627, FAES_5085.
  4-Methyl-2-oxopentanoate => 3-Methylbutanoyl-CoA. 4-Methyl-2-oxopentanoate + CoA + NAD+ <=> 3-Methylbutanoyl-CoA + CO2 + NADH + H+ (R01651, EC 1.2.1.25). Catalysed by dihydrolipoyl dehydrogenase: FAES_1037, FAES_1864.
  2-(2'-Methylthio)ethylmalic acid <=> 3-(2'-Methylthio)ethylmalic acid (R08620, EC 4.2.1.170). Catalysed by 3-isopropylmalate/(R)-2-methylmalate dehydratase large subunit: FAES_4909.
  Links 2-Oxo-5-methylthiopentanoic acid and Homomethionine. 2-Oxo-5-methylthiopentanoic acid + L-Amino acid <=> Homomethionine + 2-Oxo acid (R08622, EC 2.6.1.-). Catalysed by branched-chain amino acid aminotransferase: FAES_1627, FAES_5085.
  2-(3'-Methylthio)propylmalic acid <=> 3-(3'-Methylthio)propylmalic acid (R08624, EC 4.2.1.170). Catalysed by 3-isopropylmalate/(R)-2-methylmalate dehydratase large subunit: FAES_4909.
  Links 2-Oxo-6-methylthiohexanoic acid and Dihomomethionine. 2-Oxo-6-methylthiohexanoic acid + L-Amino acid <=> Dihomomethionine + 2-Oxo acid (R08626, EC 2.6.1.-). Catalysed by branched-chain amino acid aminotransferase: FAES_1627, FAES_5085.
  2-(4'-Methylthio)butylmalic acid <=> 3-(4'-Methylthio)butylmalic acid (R08628, EC 4.2.1.170). Catalysed by 3-isopropylmalate/(R)-2-methylmalate dehydratase large subunit: FAES_4909.
  2-(5'-Methylthio)pentylmalic acid <=> 3-(5'-Methylthio)pentylmalic acid (R08634, EC 4.2.1.170). Catalysed by 3-isopropylmalate/(R)-2-methylmalate dehydratase large subunit: FAES_4909.
  2-(6'-Methylthio)hexylmalic acid <=> 3-(6'-Methylthio)hexylmalic acid (R08641, EC 4.2.1.170). Catalysed by 3-isopropylmalate/(R)-2-methylmalate dehydratase large subunit: FAES_4909.
  2-(7'-Methylthio)heptylmalic acid <=> 3-(7'-Methylthio)heptylmalic acid (R08645, EC 4.2.1.170). Catalysed by 3-isopropylmalate/(R)-2-methylmalate dehydratase large subunit: FAES_4909.

Modules complete in this genome:
  Valine/isoleucine biosynthesis, pyruvate => valine / 2-oxobutanoate => isoleucine (M00019)
  Ornithine biosynthesis, glutamate => ornithine (M00028)
  Citrate cycle, first carbon oxidation, oxaloacetate => 2-oxoglutarate (M00010)
  Citrate cycle, second carbon oxidation, 2-oxoglutarate => oxaloacetate (M00011)
  Isoleucine biosynthesis, pyruvate => 2-oxobutanoate (M00535)
  Leucine biosynthesis, 2-oxoisovalerate => 2-oxoisocaproate (M00432)
  Pyruvate oxidation, pyruvate => acetyl-CoA (M00307)
